Slividans (jrvalverde/adyn), a genome-scale metabolic model of Streptomyces coelicolor A3(2): subsystems with one or two reactions

- H+ + 2 Glyoxylate → CO2 + 2-Hydroxy-3-oxopropanoate in the cytoplasm. glyoxalate carboligase (EC 4.1.1.47), encoded by SCO6201.
- ATP + (R)-Glycerate → H+ + ADP + 3-Phospho-D-glycerate in the cytoplasm. glycerate kinase (EC 2.7.1.31), encoded by SCO2145 or SCO6466.
Subsystem: Glyoxylate Metabolism